Cardiolipin Biosynthesis CL(15:0/15:0/i-16:0/i-17:0) (SMP0278960)

Organism: Mus musculus
Category: Metabolite Pathway / Metabolic

Description
Cardiolipin (CL) is an important component of the inner mitochondrial membrane where it constitutes about 20% of the total lipid composition. It is essential for the optimal function of numerous enzymes that are involved in mitochondrial energy metabolism (Wikipedia). Cardiolipin biosynthesis occurs mainly in the mitochondria, but there also exists an alternative synthesis route for CDP-diacylglycerol that takes place in the endoplasmic reticulum. This second route may supplement this pathway. All membrane-localized enzymes are coloured dark green in the image. First, dihydroxyacetone phosphate (or glycerone phosphate) from glycolysis is used by the cytosolic enzyme glycerol-3-phosphate dehydrogenase [NAD(+)] to synthesize sn-glycerol 3-phosphate. Second, the mitochondrial outer membrane enzyme glycerol-3-phosphate acyltransferase esterifies an acyl-group to the sn-1 position of sn-glycerol 3-phosphate to form 1-acyl-sn-glycerol 3-phosphate (lysophosphatidic acid or LPA). Third, the enzyme 1-acyl-sn-glycerol-3-phosphate acyltransferase converts LPA into phosphatidic acid (PA or 1,2-diacyl-sn-glycerol 3-phosphate) by esterifying an acyl-group to the sn-2 position of the glycerol backbone. PA is then transferred to the inner mitochondrial membrane to continue cardiolipin synthesis. Fourth, magnesium-dependent phosphatidate cytidylyltransferase catalyzes the conversion of PA into CDP-diacylglycerol. Fifth, CDP-diacylglycerol--glycerol-3-phosphate 3-phosphatidyltransferase synthesizes phosphatidylglycerophosphate (PGP). Sixth, phosphatidylglycerophosphatase and protein-tyrosine phosphatase dephosphorylates PGP to form phosphatidylglycerol (PG). Last, cardiolipin synthase catalyzes the synthesis of cardiolipin by transferring a phosphatidyl group from a second CDP-diacylglycerol to PG. It requires a divalent metal cation cofactor.

References
PMID 3027100, PMID 3755721, PMID 3015943, PMID 1721057, PMID 16682971, PMID 16141072